One subsystem of AGORA2 Prevotella buccae ATCC 33574, a genome-scale metabolic model of Prevotella buccae ATCC 33574, version 2.01: 19 reactions and 19 genes.
Reactions are grouped by the subsystem they have in other AGORA2 strains.

1. L-aspartate oxidase, EC 1.4.3.16
   L-aspartate + Water + O2 → Hydrogen peroxide + Ammonium + Oxaloacetate  (cytoplasm)
   Genes: g.3531.peg.2637
   MetaNetX MNXR81763

2. L-aspartate oxidase, EC 1.4.3.16
   L-aspartate + O2 → Hydrogen peroxide + proton + Iminoaspartate  (cytoplasm)
   Genes: 873513.3.801.peg
   MetaNetX MNXR81767

3. quinolinate synthase, EC 4.1.99.-
   Dihydroxyacetone phosphate + Iminoaspartate → 2 Water + hydrogenphosphate + quinolinate(2-)  (cytoplasm)
   Genes: 873513.3.76.peg
   MetaNetX MNXR84092

4. Nicotinate-Nucleotide Diphosphorylase (Carboxylating), EC 2.4.2.19
   2 proton + 5-Phospho-alpha-D-ribose 1-diphosphate + quinolinate(2-) → Carbon dioxide + Nicotinate D-ribonucleotide + Diphosphate  (cytoplasm)
   Genes: 873513.3.1405.peg
   Rhea 12736; KEGG R03348; MetaNetX MNXR101980

5. Nicotinate-Nucleotide Adenylyltransferase, EC 2.7.7.1, 2.7.7.18
   ATP + proton + Nicotinate D-ribonucleotide → Deamino-NAD+ + Diphosphate  (cytoplasm)
   Genes: 873513.3.2395.peg
   Rhea 22863; KEGG R03005; MetaNetX MNXR101978

6. NAD synthase (nh3), EC 6.3.1.5, 6.3.5.1
   ATP + Deamino-NAD+ + Ammonium → AMP + proton + Nicotinamide adenine dinucleotide + Diphosphate  (cytoplasm)
   Genes: 873513.3.1411.peg
   Rhea 21191; KEGG R00189; MetaNetX MNXR101897

7. NAD Synthase (Glutamine-Hydrolysing), EC 6.3.5.1
   ATP + Deamino-NAD+ + L-glutamine + Water → AMP + L-glutamate + proton + Nicotinamide adenine dinucleotide + Diphosphate  (cytoplasm)
   Genes: g.3531.peg.404
   Rhea 24387; KEGG R00257; MetaNetX MNXR97678

8. Nicotinate-nucleotide dimethylbenzimidazole phosphoribosyltransferase, EC 2.4.2.21
   5,6-Dimethylbenzimidazole + Nicotinate D-ribonucleotide → N1-(5-Phospho-alpha-D-ribosyl)-5,6-dimethylbenzimidazole + proton + Nicotinate  (cytoplasm)
   Genes: g.3531.peg.670
   MetaNetX MNXR3837

9. NAPRTase, EC 2.4.2.11
   proton + Nicotinate + 5-Phospho-alpha-D-ribose 1-diphosphate → Nicotinate D-ribonucleotide + Diphosphate  (cytoplasm)
   Genes: g.3531.peg.775
   MetaNetX MNXR101910

10. Nicotinate D-Ribonucleotide Phosphohydrolase, EC 3.1.3.-, 3.1.3.5
   Water + Nicotinate D-ribonucleotide → Nicotinate D-ribonucleoside + hydrogenphosphate  (cytoplasm)
   Genes: g.3531.peg.829 or g.3531.peg.979 or g.3531.peg.640
   Rhea 30938; KEGG R03346; MetaNetX MNXR102027

11. Nicotinate D-Ribonucleoside Kinase, EC 2.7.1.173
   ATP + Nicotinate D-ribonucleoside → ADP + proton + Nicotinate D-ribonucleotide  (cytoplasm)
   Rhea 25571; KEGG R03347; MetaNetX MNXR101960

12. nucleotide phosphatase, EC 2.4.2.1
   proton + Nicotinate + alpha-D-Ribose 1-phosphate ⇌ Nicotinate D-ribonucleoside + hydrogenphosphate  (cytoplasm)
   Genes: g.3531.peg.468 or g.3531.peg.831
   MetaNetX MNXR3856

13. L-aspartate oxidase, EC 1.4.3.16
   L-aspartate + FMN → Reduced FMN + proton + Iminoaspartate  (cytoplasm)
   Genes: 873513.3.peg.801

14. NAD Kinase, EC 2.7.1.23
   ATP + Nicotinamide adenine dinucleotide → ADP + proton + Nicotinamide adenine dinucleotide phosphate  (cytoplasm)
   Genes: g.3531.peg.2122
   Rhea 18632; KEGG R00104; MetaNetX MNXR101882

15. NAD kinase (dTTP), EC 2.7.1.23
   dTTP + Nicotinamide adenine dinucleotide → dTDP + proton + Nicotinamide adenine dinucleotide phosphate  (cytoplasm)
   Genes: g.3531.peg.2122
   MetaNetX MNXR94325

16. nicotinamide-nucleotide adenylyltransferase, EC 2.7.7.1, 2.7.7.18
   ATP + proton + NMN → Nicotinamide adenine dinucleotide + Diphosphate  (cytoplasm)
   Genes: g.3531.peg.1755
   Rhea 21363; KEGG R00137; MetaNetX MNXR95841

17. NMN phosphatase, EC 3.1.3.2
   ADP + proton + NMN → ATP + N-Ribosylnicotinamide  (cytoplasm)
   Genes: g.3531.peg.1652
   MetaNetX MNXR4644

18. Purine-Nucleoside Phosphorylase, EC 2.4.2.-, 2.4.2.1
   hydrogenphosphate + N-Ribosylnicotinamide ⇌ proton + Nicotinamide + alpha-D-Ribose 1-phosphate  (cytoplasm)
   Genes: g.3531.peg.831 or g.3531.peg.468
   KEGG R02294; MetaNetX MNXR103048

19. nicotinamidase, EC 3.5.1.19
   Water + Nicotinamide → Nicotinate + Ammonium  (cytoplasm)
   Genes: g.3531.peg.2018
   MetaNetX MNXR83458

Subsystem: NAD metabolism